AGORA2 Eubacterium rectale ERR1022482: genome-scale metabolic model of Eubacterium rectale ERR1022482 (version 2.01)
AGORA2 reconstructs the metabolism of human-associated microbes: drafts from KBase/ModelSEED refined with the DEMETER pipeline (Heinken et al. 2023, PMID 36658342).

The model has 1142 reactions, 1018 metabolites and 643 genes. Metabolites by compartment: cytosol 887, extracellular space 131.

Subsystems (reactions, genes):
- Glycerophospholipid metabolism: 181, 22
- Exchange/demand reaction: 143, 113
- Transport, extracellular: 132, 87
- Fatty acid synthesis: 107, 8
- Cell wall biosynthesis: 43, 20
- Nucleotide interconversion: 35, 27
- Glycolysis/gluconeogenesis: 30, 30
- Vitamin B12 metabolism: 26, 14
- Valine, leucine, and isoleucine metabolism: 22, 16
- Starch and sucrose metabolism: 21, 12
- Ubiquinone and other terpenoid-quinone biosynthesis: 18, 0
- Peptide metabolism: 18, 3
- Arginine and proline metabolism: 15, 16
- NAD metabolism: 15, 12
- Pentose phosphate pathway: 15, 17
- Citric acid cycle: 14, 4
- Methionine and cysteine metabolism: 14, 18
- Terpenoid backbone biosynthesis: 14, 9
- Pyruvate metabolism: 13, 15
- Glycine, serine, alanine, and threonine metabolism: 13, 11
- Pyrimidine synthesis: 12, 18
- Folate metabolism: 11, 7
- Purine synthesis: 11, 9
- Phenylalanine metabolism: 11, 13
- CoA synthesis: 10, 7
- Aminosugar metabolism: 10, 14
- Histidine metabolism: 10, 10
- Purine catabolism: 9, 8
- Tryptophan metabolism: 9, 8
- Fatty acid oxidation: 9, 5
- Vitamin B2 metabolism: 9, 8
- Pentose and glucuronate interconversions: 9, 7
- Lysine metabolism: 8, 7
- Thiamine metabolism: 8, 10
- Plant polysaccharide degradation: 8, 5
- Vitamin B6 metabolism: 7, 6
- Reactions with no subsystem: 7, 17
- Heme synthesis: 7, 3
- Butanoate metabolism: 6, 2
- Urea cycle: 6, 6
- Alanine and aspartate metabolism: 6, 6
- Pyrimidine catabolism: 6, 5
- Fructose and mannose metabolism: 6, 10
- Glutamate metabolism: 6, 10
- Galactose metabolism: 5, 13
- Propanoate metabolism: 4, 4
- Nucleotide salvage pathway: 4, 3
- Glutathione metabolism: 4, 3
- Cholesterol metabolism: 4, 3
- Unassigned: 4, 5
- Sulfur metabolism: 3, 6
- Glyoxylate and dicarboxylate metabolism: 3, 7
- Tyrosine metabolism: 3, 4
- Biotin metabolism: 2, 2
- Nucleotide sugar metabolism: 2, 4
- Lipopolysaccharide biosynthesis: 2, 2
- tRNA Charging: 2, 1
- Biosynthesis of siderophore group nonribosomal peptides: 2, 2
- Beta-alanine metabolism: 1, 1
- Benzoate degradation: 1, 3
- Miscellaneous: 1, 0
- Inositol phosphate metabolism: 1, 1
- Naphthalene degradation: 1, 1
- Oxidative phosphorylation: 1, 1
- Selenoamino acid metabolism: 1, 1
- ROS detoxification: 1, 3